# Biosynthesis of cofactors - Spiroplasma gladiatoris
KEGG pathway sgq01240
Organism: Spiroplasma gladiatoris (Prokaryotes > Bacteria > Mycoplasmatota > Spiroplasma)
Genes are placed on KEGG's reference pathway by orthology. The organism may not use every step.
Only part of this genome's gene assignments is listed here.
Class: Pathway map

C1-unit interconversion, prokaryotes (module M00140, complete in this genome)
(1) Tetrahydrofolate => 5,10-Methylenetetrahydrofolate. 5,10-Methylenetetrahydrofolate + Glycine + H2O <=> Tetrahydrofolate + L-Serine (R00945, EC 2.1.2.1). Catalysed by glycine hydroxymethyltransferase: glyA (SGLAD_v1c05920).
(2) 5,10-Methylenetetrahydrofolate <=> 5,10-Methenyltetrahydrofolate. 5,10-Methylenetetrahydrofolate + NADP+ <=> 5,10-Methenyltetrahydrofolate + NADPH (R01220, EC 1.5.1.5). Catalysed by methylenetetrahydrofolate dehydrogenase (NADP+) / methenyltetrahydrofolate cyclohydrolase: folD (SGLAD_v1c01810).
(3) 5,10-Methenyltetrahydrofolate <=> 10-Formyltetrahydrofolate. 5,10-Methenyltetrahydrofolate + H2O <=> 10-Formyltetrahydrofolate + H+ (R01655, EC 3.5.4.9). Catalysed by methylenetetrahydrofolate dehydrogenase (NADP+) / methenyltetrahydrofolate cyclohydrolase: folD.
(4) 10-Formyltetrahydrofolate => Tetrahydrofolate. Tetrahydrofolate + Formate + ATP <=> ADP + Orthophosphate + 10-Formyltetrahydrofolate (R00943, EC 6.3.4.3). Catalysed by formate--tetrahydrofolate ligase: fhs (SGLAD_v1c01820).

De novo pyrimidine biosynthesis, glutamine (+ PRPP) => UMP (module M00051, partly present)
(1) L-Glutamine => Carbamoyl phosphate. 2 ATP + L-Glutamine + HCO3- + H2O <=> 2 ADP + Orthophosphate + L-Glutamate + Carbamoyl phosphate (R00575, EC 6.3.5.5). Catalysed by carbamoyl-phosphate synthase large subunit: carB (SGLAD_v1c05860); carbamoyl-phosphate synthase small subunit: carA (SGLAD_v1c05870).
(2) Carbamoyl phosphate => N-Carbamoyl-L-aspartate. Carbamoyl phosphate + L-Aspartate <=> Orthophosphate + N-Carbamoyl-L-aspartate (R01397, EC 2.1.3.2). Catalysed by aspartate carbamoyltransferase catalytic subunit: pyrB (SGLAD_v1c05890).
(3) N-Carbamoyl-L-aspartate => (S)-Dihydroorotate. Reaction R01993.
(4) (S)-Dihydroorotate => Orotate. (S)-Dihydroorotate + NAD+ <=> Orotate + H+ + NADH (R01869, EC 1.3.1.14). Catalysed by dihydroorotate dehydrogenase (NAD+) catalytic subunit: pyrDI (SGLAD_v1c05900).
(5) Orotate + 5-Phospho-alpha-D-ribose 1-diphosphate => Orotidine 5'-phosphate. Orotidine 5'-phosphate + Diphosphate <=> Orotate + 5-Phospho-alpha-D-ribose 1-diphosphate (R01870, EC 2.4.2.10). Catalysed by orotate phosphoribosyltransferase: pyrE (SGLAD_v1c05840).
(6) Orotidine 5'-phosphate => UMP. Orotidine 5'-phosphate <=> UMP + CO2 (R00965, EC 4.1.1.23). Catalysed by orotidine-5'-phosphate decarboxylase: pyrF (SGLAD_v1c05850).

Adenine ribonucleotide biosynthesis, IMP => ADP,ATP (module M00049, partly present)
(1) IMP => N6-(1,2-Dicarboxyethyl)-AMP. GTP + IMP + L-Aspartate <=> GDP + Orthophosphate + N6-(1,2-Dicarboxyethyl)-AMP (R01135, EC 6.3.4.4). Catalysed by adenylosuccinate synthase: purA (SGLAD_v1c10070).
(2) N6-(1,2-Dicarboxyethyl)-AMP => AMP. N6-(1,2-Dicarboxyethyl)-AMP <=> Fumarate + AMP (R01083, EC 4.3.2.2). Catalysed by adenylosuccinate lyase: purB (SGLAD_v1c10060).
(3) AMP => ADP. ATP + AMP <=> 2 ADP (R00127, EC 2.7.4.3). Catalysed by adenylate kinase: adk (SGLAD_v1c09200).
(4) ADP => ATP. Reaction R00331.

Pyrimidine ribonucleotide biosynthesis, UMP => UDP/UTP,CDP/CTP (module M00052, partly present)
(1) UMP <=> UDP. ATP + UMP <=> ADP + UDP (R00158, EC 2.7.4.22). Catalysed by uridylate kinase: pyrH (SGLAD_v1c02830).
(2) UDP <=> UTP. Reaction R00156.
(3) UTP => CTP. ATP + UTP + Ammonia <=> ADP + Orthophosphate + CTP (R00571, EC 6.3.4.2). Catalysed by CTP synthase: pyrG (SGLAD_v1c09930). Alternatively: ATP + UTP + L-Glutamine + H2O <=> ADP + Orthophosphate + CTP + L-Glutamate (R00573, EC 6.3.4.2). Catalysed by CTP synthase: pyrG.
(4) CTP <=> CDP. Reaction R00570.

Coenzyme A biosynthesis, pantothenate => CoA (module M00120, partly present)
(1) Pantothenate => D-4'-Phosphopantothenate. ATP + Pantothenate <=> ADP + D-4'-Phosphopantothenate (R03018, EC 2.7.1.33). Catalysed by type III pantothenate kinase: coaX (SGLAD_v1c08990).
(2) D-4'-Phosphopantothenate => (R)-4'-Phosphopantothenoyl-L-cysteine. Reaction R04230 or R04231.
(3) (R)-4'-Phosphopantothenoyl-L-cysteine => Pantetheine 4'-phosphate. Reaction R03269.
(4) Pantetheine 4'-phosphate => Dephospho-CoA. ATP + Pantetheine 4'-phosphate <=> Diphosphate + Dephospho-CoA (R03035, EC 2.7.7.3). Catalysed by pantetheine-phosphate adenylyltransferase: coaD (SGLAD_v1c08940).
(5) Dephospho-CoA => CoA. ATP + Dephospho-CoA <=> ADP + CoA (R00130, EC 2.7.1.24). Catalysed by dephospho-CoA kinase: coaE (SGLAD_v1c05140).

Further reactions
* L-Glutamate => L-Glutamyl-tRNA(Glu). tRNA(Glu) + L-Glutamate + ATP <=> L-Glutamyl-tRNA(Glu) + Diphosphate + AMP (R05578, EC 6.1.1.24). Catalysed by nondiscriminating glutamyl-tRNA synthetase: gltX (SGLAD_v1c09960).
* 5-Amino-6-(5'-phospho-D-ribitylamino)uracil => 5-Amino-6-(1-D-ribitylamino)uracil. 5-Amino-6-(5'-phospho-D-ribitylamino)uracil + H2O <=> 5-Amino-6-(1-D-ribitylamino)uracil + Orthophosphate (R07280, EC 3.1.3.104). Catalysed by 5-amino-6-(5-phospho-D-ribitylamino)uracil phosphatase: SGLAD_v1c01520, SGLAD_v1c09470.
* Riboflavin => FMN. ATP + Riboflavin <=> ADP + FMN (R00549, EC 2.7.1.26). Catalysed by riboflavin kinase / FMN adenylyltransferase: ribC (SGLAD_v1c04040), ribF (SGLAD_v1c04990).
* FMN => FAD. ATP + FMN <=> Diphosphate + FAD (R00161, EC 2.7.7.2). Catalysed by riboflavin kinase / FMN adenylyltransferase: ribC, ribF.
* Adenylyl-[sulfur-carrier protein] => Thiocarboxy-[sulfur-carrier protein]. [Enzyme]-S-sulfanylcysteine + Adenylyl-[sulfur-carrier protein] + Reduced acceptor <=> AMP + Thiocarboxy-[sulfur-carrier protein] + [Enzyme]-cysteine + Acceptor (R07461, EC 2.8.1.4). Catalysed by tRNA uracil 4-sulfurtransferase: thiI (SGLAD_v1c08640).
* Nicotinate D-ribonucleotide => Deamino-NAD+. ATP + Nicotinate D-ribonucleotide <=> Diphosphate + Deamino-NAD+ (R03005, EC 2.7.7.18). Catalysed by nicotinate-nucleotide adenylyltransferase: nadD (SGLAD_v1c06840).
* Deamino-NAD+ => NAD+. ATP + Deamino-NAD+ + Ammonia <=> AMP + Diphosphate + NAD+ (R00189, EC 6.3.1.5). Catalysed by NAD+ synthase: nadE (SGLAD_v1c03450).
* Dihydropteroate => Dihydrofolate. ATP + Dihydropteroate + L-Glutamate <=> ADP + Orthophosphate + Dihydrofolate (R02237, EC 6.3.2.12, 6.3.2.17). Catalysed by dihydrofolate synthase / folylpolyglutamate synthase: folC (SGLAD_v1c00860).
* Dihydrofolate <=> Tetrahydrofolate. Tetrahydrofolate + NAD+ <=> Dihydrofolate + NADH + H+ (R00936, EC 1.5.1.3). Catalysed by dihydrofolate reductase: dfrA (SGLAD_v1c07210).
* Dihydrofolate <=> Tetrahydrofolate. Tetrahydrofolate + NADP+ <=> Dihydrofolate + NADPH + H+ (R00939, EC 1.5.1.3). Catalysed by dihydrofolate reductase: dfrA.
* Thiamine => Thiamin diphosphate. ATP + Thiamine <=> AMP + Thiamin diphosphate (R00619, EC 2.7.6.2). Catalysed by thiamine pyrophosphokinase: thiN (SGLAD_v1c08170).
* NAD+ => NADP+. ATP + NAD+ <=> ADP + NADP+ (R00104, EC 2.7.1.23). Catalysed by NAD+ kinase: ppnK (SGLAD_v1c02520).
* Dihydrofolate <=> Folate. Dihydrofolate + NAD+ <=> Folate + NADH + H+ (R02235, EC 1.5.1.3). Catalysed by dihydrofolate reductase: dfrA.
* Folate => Tetrahydrofolate. Tetrahydrofolate + 2 NAD+ <=> Folate + 2 NADH + 2 H+ (R00937, EC 1.5.1.3). Catalysed by dihydrofolate reductase: dfrA.
* Tetrahydrofolate <=> THF-L-glutamate. ATP + Tetrahydrofolate + L-Glutamate <=> ADP + Orthophosphate + THF-L-glutamate (R00942, EC 6.3.2.17). Catalysed by dihydrofolate synthase / folylpolyglutamate synthase: folC.
* Folate => Tetrahydrofolate. Tetrahydrofolate + 2 NADP+ <=> Folate + 2 NADPH + 2 H+ (R00940, EC 1.5.1.3). Catalysed by dihydrofolate reductase: dfrA.
* Dihydrofolate <=> Folate. Dihydrofolate + NADP+ <=> Folate + NADPH + H+ (R02236, EC 1.5.1.3). Catalysed by dihydrofolate reductase: dfrA.
* Enzyme N6-(dihydrolipoyl)lysine <=> Enzyme N6-(lipoyl)lysine. Enzyme N6-(dihydrolipoyl)lysine + NAD+ <=> Enzyme N6-(lipoyl)lysine + NADH + H+ (R07618, EC 1.8.1.4). Catalysed by dihydrolipoyl dehydrogenase: pdhD (SGLAD_v1c05540).
* L-Methionine => S-Adenosyl-L-methionine. Orthophosphate + Diphosphate + S-Adenosyl-L-methionine <=> ATP + L-Methionine + H2O (R00177, EC 2.5.1.6). Catalysed by S-adenosylmethionine synthetase: metK (SGLAD_v1c07940).
* Nicotinate => Nicotinate D-ribonucleotide. Nicotinate D-ribonucleotide + Diphosphate + ADP + Orthophosphate <=> Nicotinate + 5-Phospho-alpha-D-ribose 1-diphosphate + ATP + H2O + H+ (R01724, EC 6.3.4.21). Catalysed by nicotinate phosphoribosyltransferase: pncB (SGLAD_v1c08790).
* Octanoic acid => [Lipoyl-carrier protein E2]-N6-octanoyl-L-lysine. ATP + Octanoic acid + Lipoyl-carrier protein E2 <=> [Lipoyl-carrier protein E2]-N6-octanoyl-L-lysine + AMP + Diphosphate (R12429, EC 6.3.1.20). Catalysed by lipoate---protein ligase: lplA (SGLAD_v1c05580).
* 7,8-Dihydrobiopterin => Tetrahydrobiopterin. Tetrahydrobiopterin + NADP+ <=> 7,8-Dihydrobiopterin + NADPH + H+ (R11765, EC 1.5.1.3). Catalysed by dihydrofolate reductase: dfrA.
* THF-polyglutamate <=> THF-polyglutamate. ATP + THF-polyglutamate(n) + L-Glutamate <=> ADP + Orthophosphate + THF-polyglutamate(n+1) (R04241, EC 6.3.2.17). Catalysed by dihydrofolate synthase / folylpolyglutamate synthase: folC.

Modules complete in this genome
* C1-unit interconversion, prokaryotes (M00140)
